Carbon metabolism - Helicobacter pylori BM012S
KEGG pathway hez01200
Organism: Helicobacter pylori BM012S (Prokaryotes > Bacteria > Campylobacterota > Helicobacter)
Derived from the reference map by orthology, which does not show that the pathway is active here.
Class: Pathway map

Carbon metabolism is the most basic aspect of life. This map presents an overall view of central carbon metabolism, where the number of carbons is shown for each compound denoted by a circle, excluding a cofactor (CoA, CoM, THF, or THMPT) that is replaced by an asterisk. The map contains carbon utilization pathways of glycolysis (map00010), pentose phosphate pathway (map00030), and citrate cycle (map00020), and six known carbon fixation pathways (map00710 and map00720) as well as some pathways of methane metabolism (map00680). The six carbon fixation pathways are: (1) reductive pentose phosphate cycle (Calvin cycle) in plants and cyanobacteria that perform oxygenic photosynthesis, (2) reductive citrate cycle in photosynthetic green sulfur bacteria and some chemolithoautotrophs, (3) 3-hydroxypropionate bi-cycle in photosynthetic green nonsulfur bacteria, two variants of 4-hydroxybutyrate pathways in Crenarchaeota called (4) hydroxypropionate-hydroxybutyrate cycle and (5) dicarboxylate-hydroxybutyrate cycle, and (6) reductive acetyl-CoA pathway in methanogenic bacteria.

Pentose phosphate pathway, non-oxidative phase, fructose-6P => ribose-5P (module M00007, complete in this genome)
1. D-Fructose 6-phosphate + D-Glyceraldehyde 3-phosphate <=> D-Erythrose 4-phosphate + D-Xylulose 5-phosphate (R01067, EC 2.2.1.1). Catalysed by transketolase: U064_1297.
2. D-Erythrose 4-phosphate + D-Fructose 6-phosphate <=> Sedoheptulose 7-phosphate + D-Glyceraldehyde 3-phosphate. Sedoheptulose 7-phosphate + D-Glyceraldehyde 3-phosphate <=> D-Erythrose 4-phosphate + D-Fructose 6-phosphate (R08575, EC 2.2.1.2). Catalysed by transaldolase: U064_1521.
3. Sedoheptulose 7-phosphate + D-Glyceraldehyde 3-phosphate <=> D-Ribose 5-phosphate + D-Xylulose 5-phosphate (R01641, EC 2.2.1.1). Catalysed by transketolase: U064_1297.
4. D-Xylulose 5-phosphate <=> D-Ribulose 5-phosphate. D-Ribulose 5-phosphate <=> D-Xylulose 5-phosphate (R01529, EC 5.1.3.1). Catalysed by ribulose-phosphate 3-epimerase: U064_1574.
5. D-Ribulose 5-phosphate <=> D-Ribose 5-phosphate. D-Ribose 5-phosphate <=> D-Ribulose 5-phosphate (R01056, EC 5.3.1.6). Catalysed by ribose 5-phosphate isomerase B: U064_0883.

Entner-Doudoroff pathway, glucose-6P => glyceraldehyde-3P + pyruvate (module M00008, complete in this genome)
1. beta-D-Glucose 6-phosphate => D-Glucono-1,5-lactone 6-phosphate. beta-D-Glucose 6-phosphate + NADP+ <=> D-Glucono-1,5-lactone 6-phosphate + NADPH + H+ (R02736, EC 1.1.1.363, 1.1.1.49). Catalysed by glucose-6-phosphate 1-dehydrogenase: U064_1422.
2. D-Glucono-1,5-lactone 6-phosphate => 6-Phospho-D-gluconate. D-Glucono-1,5-lactone 6-phosphate + H2O <=> 6-Phospho-D-gluconate (R02035, EC 3.1.1.31). Catalysed by 6-phosphogluconolactonase: U064_1423.
3. 6-Phospho-D-gluconate => 2-Dehydro-3-deoxy-6-phospho-D-gluconate. 6-Phospho-D-gluconate <=> 2-Dehydro-3-deoxy-6-phospho-D-gluconate + H2O (R02036, EC 4.2.1.12). Catalysed by phosphogluconate dehydratase: U064_1421.
4. 2-Dehydro-3-deoxy-6-phospho-D-gluconate <=> D-Glyceraldehyde 3-phosphate + Pyruvate (R05605, EC 4.1.2.14). Catalysed by 2-dehydro-3-deoxyphosphogluconate aldolase / (4S)-4-hydroxy-2-oxoglutarate aldolase: U064_1420.

Citrate cycle, first carbon oxidation, oxaloacetate => 2-oxoglutarate (module M00010, complete in this genome)
1. Oxaloacetate + Acetyl-CoA <=> Citrate. Citrate + CoA <=> Acetyl-CoA + H2O + Oxaloacetate (R00351, EC 2.3.3.1). Catalysed by citrate synthase: U064_0027.
2. Citrate => Isocitrate. Citrate <=> cis-Aconitate + H2O (R01325, EC 4.2.1.3). Catalysed by aconitate hydratase 2 / 2-methylisocitrate dehydratase: U064_1088. Then: Isocitrate <=> cis-Aconitate + H2O (R01900, EC 4.2.1.3). Catalysed by aconitate hydratase 2 / 2-methylisocitrate dehydratase: U064_1088. Alternatively: Citrate <=> Isocitrate (R01324, EC 4.2.1.3). Catalysed by aconitate hydratase 2 / 2-methylisocitrate dehydratase: U064_1088.
3. Isocitrate => 2-Oxoglutarate. Isocitrate + NADP+ <=> Oxalosuccinate + NADPH + H+ (R01899, EC 1.1.1.42). Catalysed by isocitrate dehydrogenase: U064_0028. Then: Oxalosuccinate <=> 2-Oxoglutarate + CO2 (R00268, EC 1.1.1.42). Catalysed by isocitrate dehydrogenase: U064_0028. Alternatively: Isocitrate + NADP+ <=> 2-Oxoglutarate + CO2 + NADPH + H+ (R00267, EC 1.1.1.42). Catalysed by isocitrate dehydrogenase: U064_0028.

Cysteine biosynthesis, serine => cysteine (module M00021, complete in this genome)
1. L-Serine => O-Acetyl-L-serine. L-Serine + Acetyl-CoA <=> O-Acetyl-L-serine + CoA (R00586, EC 2.3.1.30). Catalysed by serine O-acetyltransferase: U064_0136.
2. O-Acetyl-L-serine + Hydrogen sulfide => L-Cysteine. O-Acetyl-L-serine + Hydrogen sulfide <=> L-Cysteine + Acetate (R00897, EC 2.5.1.47). Catalysed by cysteine synthase: U064_0451.

Phosphate acetyltransferase-acetate kinase pathway, acetyl-CoA => acetate (module M00579, complete in this genome)
1. Acetyl-CoA <=> Acetyl phosphate. Acetyl-CoA + Orthophosphate <=> CoA + Acetyl phosphate (R00230, EC 2.3.1.8). Catalysed by phosphate acetyltransferase: U064_0773; phosphate acetyltransferase: U064_0772.
2. Acetyl phosphate <=> Acetate. ATP + Acetate <=> ADP + Acetyl phosphate (R00315, EC 2.7.2.1). Catalysed by acetate kinase: U064_0775.

Reductive pentose phosphate cycle (Calvin cycle) (module M00165, partly present)
1. CO2 + D-Ribulose 1,5-bisphosphate => 3-Phospho-D-glycerate. Reaction R00024. No gene is listed for this step.
2. 3-Phospho-D-glycerate <=> 3-Phospho-D-glyceroyl phosphate. ATP + 3-Phospho-D-glycerate <=> ADP + 3-Phospho-D-glyceroyl phosphate (R01512, EC 2.7.2.3). Catalysed by phosphoglycerate kinase: U064_0264.
3. 3-Phospho-D-glyceroyl phosphate <=> D-Glyceraldehyde 3-phosphate. D-Glyceraldehyde 3-phosphate + Orthophosphate + NAD+ <=> 3-Phospho-D-glyceroyl phosphate + NADH + H+ (R01061, EC 1.2.1.12). Catalysed by glyceraldehyde 3-phosphate dehydrogenase (phosphorylating): U064_0263, U064_0757.
4. D-Glyceraldehyde 3-phosphate <=> Glycerone phosphate (R01015, EC 5.3.1.1). Catalysed by triosephosphate isomerase (TIM): U064_0535.
5. D-Glyceraldehyde 3-phosphate + Glycerone phosphate <=> D-Fructose 1,6-bisphosphate. D-Fructose 1,6-bisphosphate <=> Glycerone phosphate + D-Glyceraldehyde 3-phosphate (R01068, EC 4.1.2.13). Catalysed by fructose-bisphosphate aldolase, class II: U064_0515.
6. D-Fructose 1,6-bisphosphate => D-Fructose 6-phosphate. D-Fructose 1,6-bisphosphate + H2O <=> D-Fructose 6-phosphate + Orthophosphate (R00762, EC 3.1.3.11). Catalysed by fructose-1,6-bisphosphatase I: U064_1575.
7. D-Fructose 6-phosphate + D-Glyceraldehyde 3-phosphate <=> D-Erythrose 4-phosphate + D-Xylulose 5-phosphate. Reaction R01067 (U064_1297), as in step 1 of module M00007.
8. D-Erythrose 4-phosphate + Glycerone phosphate => Sedoheptulose 1,7-bisphosphate. Sedoheptulose 1,7-bisphosphate <=> Glycerone phosphate + D-Erythrose 4-phosphate (R01829, EC 4.1.2.13). Catalysed by fructose-bisphosphate aldolase, class II: U064_0515.
9. From the product of step 7: D-Erythrose 4-phosphate + D-Fructose 6-phosphate <=> Sedoheptulose 7-phosphate + D-Glyceraldehyde 3-phosphate. Reaction R08575 (U064_1521), as in step 2 of module M00007.
10. From the product of step 8: Sedoheptulose 1,7-bisphosphate => Sedoheptulose 7-phosphate. Reaction R01845. No gene is listed for this step.
11. Sedoheptulose 7-phosphate + D-Glyceraldehyde 3-phosphate <=> D-Ribose 5-phosphate + D-Xylulose 5-phosphate. Reaction R01641 (U064_1297), as in step 3 of module M00007.
12. D-Ribose 5-phosphate <=> D-Ribulose 5-phosphate. Reaction R01056 (U064_0883), as in step 5 of module M00007.
13. From the product of step 11: D-Xylulose 5-phosphate <=> D-Ribulose 5-phosphate. Reaction R01529 (U064_1574), as in step 4 of module M00007.
14. D-Ribulose 5-phosphate => D-Ribulose 1,5-bisphosphate. Reaction R01523. No gene is listed for this step.

Pentose phosphate pathway (Pentose phosphate cycle) (module M00004, partly present)
1. beta-D-Glucose 6-phosphate => D-Glucono-1,5-lactone 6-phosphate. Reaction R02736 (U064_1422), as in step 1 of module M00008. Alternatively: beta-D-Glucose 6-phosphate + NAD+ <=> D-Glucono-1,5-lactone 6-phosphate + NADH + H+ (R10907, EC 1.1.1.363). Catalysed by glucose-6-phosphate 1-dehydrogenase: U064_1422.
2. D-Glucono-1,5-lactone 6-phosphate => 6-Phospho-D-gluconate. Reaction R02035 (U064_1423), as in step 2 of module M00008.
3. 6-Phospho-D-gluconate => D-Ribulose 5-phosphate. Reaction R01528 or R10221. No gene is listed for this step.
4. D-Ribulose 5-phosphate <=> D-Xylulose 5-phosphate. Reaction R01529 (U064_1574), as in step 4 of module M00007.
5. From the product of step 3: D-Ribulose 5-phosphate <=> D-Ribose 5-phosphate. Reaction R01056 (U064_0883), as in step 5 of module M00007.
6. D-Ribose 5-phosphate + D-Xylulose 5-phosphate <=> Sedoheptulose 7-phosphate + D-Glyceraldehyde 3-phosphate. Reaction R01641 (U064_1297), as in step 3 of module M00007.
7. Sedoheptulose 7-phosphate + D-Glyceraldehyde 3-phosphate <=> D-Erythrose 4-phosphate + D-Fructose 6-phosphate. Reaction R08575 (U064_1521), as in step 2 of module M00007.
8. D-Erythrose 4-phosphate + D-Xylulose 5-phosphate <=> D-Fructose 6-phosphate + D-Glyceraldehyde 3-phosphate. Reaction R01067 (U064_1297), as in step 1 of module M00007.
9. D-Fructose 6-phosphate <=> alpha-D-Glucose 6-phosphate. alpha-D-Glucose 6-phosphate <=> D-Fructose 6-phosphate (R13199, EC 5.3.1.9). Catalysed by glucose-6-phosphate isomerase: U064_0186.
10. alpha-D-Glucose 6-phosphate <=> beta-D-Glucose 6-phosphate (R02739, EC 5.3.1.9). Catalysed by glucose-6-phosphate isomerase: U064_0186.

Glycolysis (Embden-Meyerhof pathway), glucose => pyruvate (module M00001, partly present)
1. alpha-D-Glucose => alpha-D-Glucose 6-phosphate. ATP + alpha-D-Glucose <=> ADP + alpha-D-Glucose 6-phosphate (R01786, EC 2.7.1.2). Catalysed by glucokinase: U064_1424.
2. alpha-D-Glucose 6-phosphate <=> D-Fructose 6-phosphate. Reaction R13199 (U064_0186), as in step 9 of module M00004.
3. D-Fructose 6-phosphate => D-Fructose 1,6-bisphosphate. Reaction R00756 or R05805. No gene is listed for this step.
4. D-Fructose 1,6-bisphosphate <=> Glycerone phosphate + D-Glyceraldehyde 3-phosphate. Reaction R01068 (U064_0515), as in step 5 of module M00165.
5. Glycerone phosphate <=> D-Glyceraldehyde 3-phosphate. Reaction R01015 (U064_0535), as in step 4 of module M00165.
6. D-Glyceraldehyde 3-phosphate <=> 3-Phospho-D-glyceroyl phosphate. Reaction R01061 (U064_0263, U064_0757), as in step 3 of module M00165.
7. 3-Phospho-D-glyceroyl phosphate <=> 3-Phospho-D-glycerate. Reaction R01512 (U064_0264), as in step 2 of module M00165.
8. 3-Phospho-D-glycerate <=> 2-Phospho-D-glycerate. 2-Phospho-D-glycerate <=> 3-Phospho-D-glycerate (R01518, EC 5.4.2.12). Catalysed by 2,3-bisphosphoglycerate-independent phosphoglycerate mutase: U064_0701.
9. 2-Phospho-D-glycerate <=> Phosphoenolpyruvate. 2-Phospho-D-glycerate <=> Phosphoenolpyruvate + H2O (R00658, EC 4.2.1.11). Catalysed by enolase 1/2/3: U064_0494.
10. Phosphoenolpyruvate => Pyruvate. Reaction R00200. No gene is listed for this step.

Citrate cycle (TCA cycle, Krebs cycle) (module M00009, partly present)
1. Acetyl-CoA + Oxaloacetate <=> Citrate. Reaction R00351 (U064_0027), as in step 1 of module M00010.
2. Citrate => Isocitrate. Reaction R01325 (U064_1088), as in step 2 of module M00010. Then: Reaction R01900 (U064_1088), as in step 2 of module M00010. Alternatively: Reaction R01324 (U064_1088), as in step 2 of module M00010.
3. Isocitrate => 2-Oxoglutarate. Reaction R01899 (U064_0028), as in step 3 of module M00010. Then: Reaction R00268 (U064_0028), as in step 3 of module M00010. Alternatively: Reaction R00267 (U064_0028), as in step 3 of module M00010.
4. 2-Oxoglutarate + Enzyme N6-(lipoyl)lysine => [Dihydrolipoyllysine-residue succinyltransferase] S-succinyldihydrolipoyllysine. Reaction R00621 then R03316 or R01700. No gene is listed for this step.
5. [Dihydrolipoyllysine-residue succinyltransferase] S-succinyldihydrolipoyllysine => Succinyl-CoA + Enzyme N6-(dihydrolipoyl)lysine. Reaction R02570. No gene is listed for this step.
6. Enzyme N6-(dihydrolipoyl)lysine => Enzyme N6-(lipoyl)lysine. Reaction R07618. No gene is listed for this step.
Alternative to steps 4-5: 2-Oxoglutarate <=> Succinyl-CoA. 2 Reduced ferredoxin + Succinyl-CoA + CO2 + 2 H+ <=> 2 Oxidized ferredoxin + 2-Oxoglutarate + CoA (R01197, EC 1.2.7.11, 1.2.7.3). Catalysed by 2-oxoglutarate/2-oxoacid ferredoxin oxidoreductase subunit alpha: U064_0899; 2-oxoglutarate/2-oxoacid ferredoxin oxidoreductase subunit beta: U064_0900; 2-oxoglutarate ferredoxin oxidoreductase subunit delta: U064_0898; 2-oxoglutarate ferredoxin oxidoreductase subunit gamma: U064_0901.
7. Succinyl-CoA <=> Succinate. Reaction R00405 or R00432 or R00727 or R10343. No gene is listed for this step.
8. Succinate <=> Fumarate. Reaction R02164. No gene is listed for this step.
9. Fumarate <=> (S)-Malate. (S)-Malate <=> Fumarate + H2O (R01082, EC 4.2.1.2). Catalysed by fumarate hydratase, class II: U064_0284.
10. (S)-Malate => Oxaloacetate. (S)-Malate + Quinone <=> Oxaloacetate + Hydroquinone (R00361, EC 1.1.5.4). Catalysed by malate dehydrogenase (quinone): U064_0430.

Serine biosynthesis, glycerate-3P => serine (module M00020, partly present)
1. 3-Phospho-D-glycerate => 3-Phosphonooxypyruvate. 3-Phospho-D-glycerate + NAD+ <=> 3-Phosphonooxypyruvate + NADH + H+ (R01513, EC 1.1.1.95). Catalysed by D-3-phosphoglycerate dehydrogenase / 2-oxoglutarate reductase: U064_1374.
2. 3-Phosphonooxypyruvate => O-Phospho-L-serine. Reaction R04173. No gene is listed for this step.
3. O-Phospho-L-serine => L-Serine. O-Phospho-L-serine + H2O <=> L-Serine + Orthophosphate (R00582, EC 3.1.3.3). Catalysed by phosphoserine phosphatase: U064_0960.

Further reactions
Acetyl-CoA => Malonyl-CoA. ATP + Acetyl-CoA + HCO3- <=> ADP + Orthophosphate + Malonyl-CoA (R00742, EC 6.4.1.2). Catalysed by acetyl-CoA carboxylase, biotin carboxylase subunit: U064_1401; acetyl-CoA carboxylase carboxyl transferase subunit alpha: U064_0868; acetyl-CoA carboxylase carboxyl transferase subunit beta: U064_0724; acetyl-CoA carboxylase biotin carboxyl carrier protein: U064_1400.
Acetoacetyl-CoA <=> Acetyl-CoA. 2 Acetyl-CoA <=> CoA + Acetoacetyl-CoA (R00238, EC 2.3.1.9). Catalysed by acetyl-CoA C-acetyltransferase: U064_0998.
Acetyl-CoA <=> Pyruvate. 2 Reduced ferredoxin + Acetyl-CoA + CO2 + 2 H+ <=> 2 Oxidized ferredoxin + Pyruvate + CoA (R01196, EC 1.2.7.1, 1.2.7.11). Catalysed by pyruvate ferredoxin oxidoreductase alpha subunit: U064_1431; pyruvate ferredoxin oxidoreductase beta subunit: U064_1432; pyruvate ferredoxin oxidoreductase delta subunit: U064_1430; pyruvate ferredoxin oxidoreductase gamma subunit: U064_1429; 2-oxoglutarate/2-oxoacid ferredoxin oxidoreductase subunit alpha: U064_0899; 2-oxoglutarate/2-oxoacid ferredoxin oxidoreductase subunit beta: U064_0900.
Pyruvate => Phosphoenolpyruvate. ATP + Pyruvate + H2O <=> AMP + Phosphoenolpyruvate + Orthophosphate (R00199, EC 2.7.9.2). Catalysed by pyruvate, water dikinase: U064_0464.
Acetyl-CoA <=> Pyruvate. Pyruvate + CoA + Oxidized flavodoxin <=> Acetyl-CoA + CO2 + Reduced flavodoxin (R10866, EC 1.2.8.1). Catalysed by pyruvate synthase (flavodoxin) subunit B: U064_1432; pyruvate synthase (flavodoxin) subunit C: U064_1429; pyruvate synthase (flavodoxin) subunit D: U064_1430.
Hydrogen peroxide => Oxygen. 2 Hydrogen peroxide <=> Oxygen + 2 H2O (R00009, EC 1.11.1.6). Catalysed by catalase: U064_1182, U064_1192.
Glycine => L-Serine. 5,10-Methylenetetrahydrofolate + Glycine + H2O <=> Tetrahydrofolate + L-Serine (R00945, EC 2.1.2.1). Catalysed by glycine hydroxymethyltransferase: U064_0526.
Acetate => Acetyl-CoA. ATP + Acetate + CoA <=> AMP + Diphosphate + Acetyl-CoA (R00235, EC 6.2.1.1). Catalysed by acetyl-CoA synthetase: U064_1254.
10-Formyltetrahydrofolate => 5,10-Methenyltetrahydrofolate. 5,10-Methenyltetrahydrofolate + H2O <=> 10-Formyltetrahydrofolate + H+ (R01655, EC 3.5.4.9). Catalysed by methylenetetrahydrofolate dehydrogenase (NADP+) / methenyltetrahydrofolate cyclohydrolase: U064_0886.
5,10-Methenyltetrahydrofolate => 5,10-Methylenetetrahydrofolate. 5,10-Methylenetetrahydrofolate + NADP+ <=> 5,10-Methenyltetrahydrofolate + NADPH (R01220, EC 1.5.1.5). Catalysed by methylenetetrahydrofolate dehydrogenase (NADP+) / methenyltetrahydrofolate cyclohydrolase: U064_0886.
D-Ribose 5-phosphate <=> 5-Phospho-alpha-D-ribose 1-diphosphate. ATP + D-Ribose 5-phosphate <=> AMP + 5-Phospho-alpha-D-ribose 1-diphosphate (R01049, EC 2.7.6.1). Catalysed by ribose-phosphate pyrophosphokinase: U064_1050.
(Z)-But-2-ene-1,2,3-tricarboxylate <=> (2S,3R)-3-Hydroxybutane-1,2,3-tricarboxylate. (2S,3R)-3-Hydroxybutane-1,2,3-tricarboxylate <=> (Z)-But-2-ene-1,2,3-tricarboxylate + H2O (R04425, EC 4.2.1.99). Catalysed by aconitate hydratase 2 / 2-methylisocitrate dehydratase: U064_1088.
alpha-D-Glucose 6-phosphate <=> beta-D-Fructose 6-phosphate (R02740, EC 5.3.1.9). Catalysed by glucose-6-phosphate isomerase: U064_0186.
L-Serine => Ammonia + Pyruvate. L-Serine <=> Pyruvate + Ammonia (R00220, EC 4.3.1.17). Catalysed by L-serine dehydratase: U064_0472.
Formamide => Formate + Ammonia. Formamide + H2O <=> Formate + Ammonia (R00524, EC 3.5.1.49). Catalysed by formamidase: U064_0367.

Modules complete in this genome
Cysteine biosynthesis, serine => cysteine (M00021)
Citrate cycle, first carbon oxidation, oxaloacetate => 2-oxoglutarate (M00010)
PRPP biosynthesis, ribose-5P => PRPP (M00005)
Pentose phosphate pathway, non-oxidative phase, fructose-6P => ribose-5P (M00007)
Entner-Doudoroff pathway, glucose-6P => glyceraldehyde-3P + pyruvate (M00008)
Phosphate acetyltransferase-acetate kinase pathway, acetyl-CoA => acetate (M00579)
Pyruvate oxidation, pyruvate => acetyl-CoA (M00307)
